One subsystem of SRR9206426.asm1 (Gibbons-Lab/2021_microbiome_course_data), a genome-scale metabolic model of an organism or community that the file does not name: 6 reactions and 4 genes.
The model file names no subsystems; reactions are grouped by the subsystem or pathway that their identifiers have in BiGG, VMH, KEGG or MetaCyc, so a group may be only a fragment of its pathway.

- 2,3-Dihydrodipicolinate + H+ + Nicotinamide adenine dinucleotide - reduced -> Nicotinamide adenine dinucleotide + 2,3,4,5-Tetrahydrodipicolinate in the cytosol. Dihydrodipicolinate reductase (NADH) reversible (EC 1.3.1.26), encoded by k141_35_266. MetaNetX MNXR134417.
- Acetyl-CoA + H2O + 2,3,4,5-Tetrahydrodipicolinate <-> Coenzyme A + N-Acetyl-L-2-amino-6-oxopimelate in the cytosol. L-2,3,4,5-tetrahydrodipicolinate N2-acetyltransferase (EC 2.3.1.-, 2.3.1.89), encoded by k141_20_22. Rhea 13085, 13086; KEGG R04364; MetaNetX MNXR95864.
- L-Glutamate + N-Acetyl-L-2-amino-6-oxopimelate <-> 2-Oxoglutarate + N6-Acetyl-LL-2,6-diaminoheptanedioate in the cytosol. E N-acetyl-L,L-diaminopimelate aminotransferase (EC 2.6.1.-), encoded by k141_47_44. Rhea 25315, 25316; KEGG R04467; MetaNetX MNXR95434.
- Acetyl-CoA + 2-Oxoglutarate + H2O + 2 H+ <-> Coenzyme A + 2 Hydroxybutane 1 2 4 tricarboxylate C7H7O7 in the cytosol. AACT, encoded by k141_17_2.
- 2 Hydroxybutane 1 2 4 tricarboxylate C7H7O7 <-> Homoisocitrate C7H7O7 in the cytosol. HCITI, no gene assigned.
- Homoisocitrate C7H7O7 + Nicotinamide adenine dinucleotide <-> 2 Oxoadipate + CO2 + 3 H+ + Nicotinamide adenine dinucleotide - reduced in the cytosol. HICITD, encoded by k141_17_2.

Subsystem: Lysine biosynthesis